Edwardsiella_ictaluri_Metacyc (JunGeng/Microbiota-D3): L-carnitine degradation I
Organism: Edwardsiella ictaluri
4 reactions and 4 genes.

- ATP + L-carnitine + CoA => AMP + L-carnitinyl-CoA + diphosphate in the system. carnitine-CoA ligase (EC 6.2.1.48), encoded by caiC or caiC.
- L-carnitinyl-CoA <=> crotonobetainyl-CoA + H2O in the system. crotonobetainyl-CoA hydratase (EC 4.2.1.149), encoded by caiD.
- crotonobetainyl-CoA + ETF-Reduced => ETF-Oxidized + gamma-butyrobetainyl-CoA + H+ in the system. crotonobetainyl-CoA reductase (EC 1.3.8.13), encoded by WP_015872206.1.
- L-carnitine + gamma-butyrobetainyl-CoA => gamma-butyrobetaine + L-carnitinyl-CoA in the system. gamma-butyrobetainyl-CoA:carnitine CoA transferase (EC 2.8.3.21), encoded by caiB.